A KEGG organism pathway
Organism: Chryseobacterium sp. C-71 (Prokaryotes > Bacteria > Bacteroidota > Chryseobacterium)
The steps and any description are KEGG's general ones. This genome's genes are matched to them by orthology.

Reactions:
Homogentisate => 4-Maleylacetoacetate. Homogentisate + Oxygen <=> 4-Maleylacetoacetate (R02519, EC 1.13.11.5). Catalysed by homogentisate 1,2-dioxygenase: LNP04_15785.
4-Fumarylacetoacetate => Fumarate + Acetoacetate. Acetoacetate + Fumarate <=> 4-Fumarylacetoacetate + H2O (R01364, EC 3.7.1.2). Catalysed by fumarylacetoacetase: fahA (LNP04_15755).

Name of this pathway: Styrene degradation - Chryseobacterium sp. C-71
KEGG pathway ctur00643
Class: Metabolism > Xenobiotics biodegradation and metabolism
